Andres (Talon-Jost/SynCom): melatonin degradation I
Organism: an organism or community that the file does not name
21 reactions and 1 gene.

1. UDPglucuronate beta-D-glucuronosyltransferase(acceptor-unspecific) (rxn01697_c0), EC 2.4.1.17
   UDPglucuronate + Estrone <-> UDP + Estrone glucuronide  (cytosol)
   KEGG R02358; MetaNetX MNXR107460

2. UDPglucuronate beta-D-glucuronosyltransferase(acceptor-unspecific) (rxn01721_c0), EC 2.4.1.17
   2 H+ + 2 UDPglucuronate + Bilirubin -> 2 UDP + Bilirubin-bisglucuronoside  (cytosol)
   MetaNetX MNXR107483

3. UDPglucuronate beta-D-glucuronosyltransferase(acceptor-unspecific) (rxn01795_c0), EC 2.4.1.17
   UDPglucuronate + Androsterone <-> UDP + Androsterone glucuronide  (cytosol)
   KEGG R02478; MetaNetX MNXR107535

4. 17beta-hydroxysteroid UDP-glucuronosyltransferase (rxn01812_c0), EC 2.4.1.17
   UDPglucuronate + Testosterone <-> UDP + Testosterone glucuronide  (cytosol)
   KEGG R02502; MetaNetX MNXR107547

5. rxn02078 (rxn02078_c0), EC 2.4.1.17
   H+ + UDPglucuronate + Tretin M -> UDP + Retinoyl glucuronide  (cytosol)
   KEGG R02902; MetaNetX MNXR107814

6. UDPglucuronate beta-D-glucuronosyltransferase(acceptor-unspecific) (rxn02217_c0), EC 2.4.1.17
   UDPglucuronate + Estradiol <-> UDP + Estradiol-17beta 3-glucuronide  (cytosol)
   KEGG R03091; MetaNetX MNXR107942

7. UDPglucuronate beta-D-glucuronosyltransferase(acceptor-unspecific) (rxn03024_c0), EC 2.4.1.17
   UDPglucuronate + Etiocholan-3alpha-ol-17-one <-> UDP + Etiocholan-3alpha-ol-17-one 3-glucuronide  (cytosol)
   KEGG R04352; MetaNetX MNXR108834

8. UDPglucuronate beta-D-glucuronosyltransferase(acceptor-unspecific) (rxn03025_c0), EC 2.4.1.17
   UDPglucuronate + 2-Methoxyestrone <-> UDP + 2-Methoxyestrone 3-glucuronide  (cytosol)
   KEGG R04353; MetaNetX MNXR108835

9. UDPglucuronate beta-D-glucuronosyltransferase(acceptor-unspecific) (rxn03026_c0), EC 2.4.1.17
   UDPglucuronate + 2-Methoxyestradiol-17beta <-> UDP + 2-Methoxy-estradiol-17beta 3-glucuronide  (cytosol)
   KEGG R04354; MetaNetX MNXR108836

10. UDPglucuronate beta-D-glucuronosyltransferase(acceptor-unspecific) (rxn03202_c0), EC 2.4.1.17
   UDPglucuronate + Estriol <-> UDP + 16-Glucuronide-estriol  (cytosol)
   KEGG R04683; MetaNetX MNXR109043

11. UDP-glucuronate beta-D-glucuronosyltransferase (rxn04909_c0), EC 2.4.1.17
   UDPglucuronate + Trichloroethanol <-> UDP + Urochloralic acid  (cytosol)
   KEGG R07106; MetaNetX MNXR110814

12. 3'-Phosphoadenylylsulfate:phenol sulfotransferase (rxn05946_c0), EC 2.8.2.1
   3-phosphoadenylylsulfate + Phenol -> H+ + Adenosine 3-5-bisphosphate + Arylsulfate  (cytosol)
   Genes: gnl_DSMZ_unitig_0_quiver_consensus_282559_283911
   KEGG R01242; MetaNetX MNXR106881

13. rxn11787 (rxn11787_c0), EC 2.4.1.17
   UDPglucuronate + SN-38 <-> UDP + SN-38G  (cytosol)
   KEGG R08259; MetaNetX MNXR111814

14. rxn11789 (rxn11789_c0), EC 2.4.1.17
   UDPglucuronate + Codeine <-> UDP + Codeine-6-glucuronide  (cytosol)
   KEGG R08261; MetaNetX MNXR111816

15. rxn11790 (rxn11790_c0), EC 2.4.1.17
   UDPglucuronate + Morphine <-> UDP + Morphine-3-glucuronide  (cytosol)
   KEGG R08262; MetaNetX MNXR111817

16. rxn11791 (rxn11791_c0), EC 2.4.1.17
   UDPglucuronate + Morphine <-> UDP + Morphine-6-glucuronide  (cytosol)
   KEGG R08263; MetaNetX MNXR111818

17. UDPglucuronate beta-D-glucuronosyltransferase (acceptor-unspecific) (rxn14014_c0), EC 2.4.1.17
   UDPglucuronate + ROH <-> UDP + Glucuronide  (cytosol)
   KEGG R01383; MetaNetX MNXR106962

18. UDP-glucuronate glucuronohydrolase (rxn14144_c0), EC 2.4.1.17
   H2O + UDPglucuronate -> UDP + Glucuronate  (cytosol)
   KEGG R08615; MetaNetX MNXR105069

19. UDP-glucuronate glucuronohydrolase (rxn15770_c0), EC 2.4.1.17
   H2O + UDPglucuronate -> UDP + beta-D-Glucuronic acid  (cytosol)

20. R09426 (rxn16263_c0), EC 2.4.1.17
   UDPglucuronate + 4-(Methylnitrosamino)-1-(3-pyridyl)-1-butanol <-> UDP + 4-(Methylnitrosamino)-1-(3-pyridyl)-1-butanol glucuronide  (cytosol)

21. R09427 (rxn16264_c0), EC 2.4.1.17
   H+ + UDPglucuronate + 4-(Methylnitrosamino)-1-(3-pyridyl)-1-butanol <-> UDP + NNAL-N-glucuronide  (cytosol)